A KEGG organism pathway
Organism: Capra hircus (goat) (Eukaryotes > Animals > Mammals > Artiodactyla)
Projected from a reference pathway through KEGG orthologs, so not all of it need apply to this organism.

## Reaction sequence 1
Step 1: beta-D-Glucose 6-phosphate <=> D-Glucono-1,5-lactone 6-phosphate. beta-D-Glucose 6-phosphate + NADP+ <=> D-Glucono-1,5-lactone 6-phosphate + NADPH + H+ (R02736, EC 1.1.1.363, 1.1.1.49). Catalysed by glucose-6-phosphate 1-dehydrogenase: G6PD (102171321). Alternatively: beta-D-Glucose 6-phosphate + NAD+ <=> D-Glucono-1,5-lactone 6-phosphate + NADH + H+ (R10907, EC 1.1.1.363). Catalysed by glucose-6-phosphate 1-dehydrogenase: G6PD.
Step 2: D-Glucono-1,5-lactone 6-phosphate <=> 6-Phospho-D-gluconate. D-Glucono-1,5-lactone 6-phosphate + H2O <=> 6-Phospho-D-gluconate (R02035, EC 3.1.1.31). Catalysed by 6-phosphogluconolactonase: PGLS (102173456).
Step 3: 6-Phospho-D-gluconate <=> D-Ribulose 5-phosphate. 6-Phospho-D-gluconate + NADP+ <=> D-Ribulose 5-phosphate + CO2 + NADPH + H+ (R01528, EC 1.1.1.44). Catalysed by 6-phosphogluconate dehydrogenase: PGD (102176986). Alternatively: 6-Phospho-D-gluconate + NAD+ <=> D-Ribulose 5-phosphate + CO2 + NADH + H+ (R10221, EC 1.1.1.343). Catalysed by 6-phosphogluconate dehydrogenase: PGD.
Step 4: D-Ribulose 5-phosphate <=> D-Xylulose 5-phosphate (R01529, EC 5.1.3.1). Catalysed by ribulose-phosphate 3-epimerase: RPE (102169810).
Step 5: From the product of step 3: D-Ribulose 5-phosphate <=> D-Ribose 5-phosphate. D-Ribose 5-phosphate <=> D-Ribulose 5-phosphate (R01056, EC 5.3.1.6). Catalysed by ribose 5-phosphate isomerase A: RPIA (102185282).
Step 6: D-Ribose 5-phosphate + D-Xylulose 5-phosphate <=> Sedoheptulose 7-phosphate + D-Glyceraldehyde 3-phosphate. Sedoheptulose 7-phosphate + D-Glyceraldehyde 3-phosphate <=> D-Ribose 5-phosphate + D-Xylulose 5-phosphate (R01641, EC 2.2.1.1). Catalysed by transketolase: TKT (102175812), TKTL1 (102175849), TKTL2 (102185546).
Step 7: Sedoheptulose 7-phosphate + D-Glyceraldehyde 3-phosphate <=> D-Erythrose 4-phosphate + D-Fructose 6-phosphate (R08575, EC 2.2.1.2). Catalysed by transaldolase: 102184409.
Step 8: D-Erythrose 4-phosphate + D-Xylulose 5-phosphate <=> D-Fructose 6-phosphate + D-Glyceraldehyde 3-phosphate. D-Fructose 6-phosphate + D-Glyceraldehyde 3-phosphate <=> D-Erythrose 4-phosphate + D-Xylulose 5-phosphate (R01067, EC 2.2.1.1). Catalysed by transketolase: TKT, TKTL1, TKTL2.
Step 9: D-Fructose 6-phosphate <=> alpha-D-Glucose 6-phosphate. alpha-D-Glucose 6-phosphate <=> D-Fructose 6-phosphate (R13199, EC 5.3.1.9). Catalysed by glucose-6-phosphate isomerase: GPI (102189150).
Step 10: alpha-D-Glucose 6-phosphate <=> beta-D-Glucose 6-phosphate (R02739, EC 5.3.1.9). Catalysed by glucose-6-phosphate isomerase: GPI.

## Reaction sequence 2 (genes listed for only part of it)
Step 1: CO2 + D-Ribulose 1,5-bisphosphate <=> 3-Phospho-D-glycerate. Reaction R00024. No gene is listed for this step.
Step 2: 3-Phospho-D-glycerate <=> 3-Phospho-D-glyceroyl phosphate. ATP + 3-Phospho-D-glycerate <=> ADP + 3-Phospho-D-glyceroyl phosphate (R01512, EC 2.7.2.3). Catalysed by phosphoglycerate kinase: PGK1 (102185725), PGK2 (102191475).
Step 3: 3-Phospho-D-glyceroyl phosphate <=> D-Glyceraldehyde 3-phosphate. D-Glyceraldehyde 3-phosphate + Orthophosphate + NAD+ <=> 3-Phospho-D-glyceroyl phosphate + NADH + H+ (R01061, EC 1.2.1.12). Catalysed by glyceraldehyde 3-phosphate dehydrogenase (phosphorylating): GAPDH (100860872), 102181016.
Step 4: D-Glyceraldehyde 3-phosphate <=> Glycerone phosphate (R01015, EC 5.3.1.1). Catalysed by triosephosphate isomerase (TIM): TPI1 (102168433).
Step 5: D-Glyceraldehyde 3-phosphate + Glycerone phosphate <=> D-Fructose 1,6-bisphosphate. D-Fructose 1,6-bisphosphate <=> Glycerone phosphate + D-Glyceraldehyde 3-phosphate (R01068, EC 4.1.2.13). Catalysed by fructose-bisphosphate aldolase, class I: ALDOB (102175765), ALDOA (102187016), ALDOC (102187622).
Step 6: D-Fructose 1,6-bisphosphate <=> D-Fructose 6-phosphate. D-Fructose 1,6-bisphosphate + H2O <=> D-Fructose 6-phosphate + Orthophosphate (R00762, EC 3.1.3.11). Catalysed by fructose-1,6-bisphosphatase I: FBP2 (102185744), FBP1 (102186015).
Step 7: D-Fructose 6-phosphate + D-Glyceraldehyde 3-phosphate <=> D-Erythrose 4-phosphate + D-Xylulose 5-phosphate. Reaction R01067 (TKT, TKTL1, TKTL2), as in step 8 of reaction sequence 1.
Step 8: D-Erythrose 4-phosphate + Glycerone phosphate <=> Sedoheptulose 1,7-bisphosphate. Sedoheptulose 1,7-bisphosphate <=> Glycerone phosphate + D-Erythrose 4-phosphate (R01829, EC 4.1.2.13). Catalysed by fructose-bisphosphate aldolase, class I: ALDOB, ALDOA, ALDOC.
Step 9: From the product of step 7: D-Erythrose 4-phosphate + D-Fructose 6-phosphate <=> Sedoheptulose 7-phosphate + D-Glyceraldehyde 3-phosphate. Reaction R08575 (102184409), as in step 7 of reaction sequence 1.
Step 10: From the product of step 8: Sedoheptulose 1,7-bisphosphate <=> Sedoheptulose 7-phosphate. Reaction R01845. No gene is listed for this step.
Step 11: Sedoheptulose 7-phosphate + D-Glyceraldehyde 3-phosphate <=> D-Ribose 5-phosphate + D-Xylulose 5-phosphate. Reaction R01641 (TKT, TKTL1, TKTL2), as in step 6 of reaction sequence 1.
Step 12: D-Ribose 5-phosphate <=> D-Ribulose 5-phosphate. Reaction R01056 (RPIA), as in step 5 of reaction sequence 1.
Step 13: From the product of step 11: D-Xylulose 5-phosphate <=> D-Ribulose 5-phosphate. Reaction R01529 (RPE), as in step 4 of reaction sequence 1.
Step 14: D-Ribulose 5-phosphate <=> D-Ribulose 1,5-bisphosphate. Reaction R01523. No gene is listed for this step.

## Further reactions
Acetyl-CoA <=> Malonyl-CoA. ATP + Acetyl-CoA + HCO3- <=> ADP + Orthophosphate + Malonyl-CoA (R00742, EC 6.4.1.2). Catalysed by acetyl-CoA carboxylase / biotin carboxylase 2: ACACB (102178200); acetyl-CoA carboxylase / biotin carboxylase 1: ACACA (100861224).
3-Hydroxypropionyl-CoA <=> Propenoyl-CoA. 3-Hydroxypropionyl-CoA <=> Propenoyl-CoA + H2O (R03045, EC 4.2.1.17). Catalysed by enoyl-CoA hydratase: ECHS1 (102185243); enoyl-CoA hydratase / 3-hydroxyacyl-CoA dehydrogenase / 3,2-trans-enoyl-CoA isomerase: EHHADH (102179598); enoyl-CoA hydratase / long-chain 3-hydroxyacyl-CoA dehydrogenase: HADHA (102189046).
Propanoyl-CoA <=> (S)-Methylmalonyl-CoA. ATP + Propanoyl-CoA + HCO3- <=> ADP + Orthophosphate + (S)-Methylmalonyl-CoA (R01859, EC 6.4.1.3). Catalysed by propionyl-CoA carboxylase alpha subunit: PCCA (102191627); propionyl-CoA carboxylase beta subunit: PCCB (102191181).
(S)-Methylmalonyl-CoA <=> (R)-Methylmalonyl-CoA. (R)-Methylmalonyl-CoA <=> (S)-Methylmalonyl-CoA (R02765, EC 5.1.99.1). Catalysed by methylmalonyl-CoA/ethylmalonyl-CoA epimerase: MCEE (102181903).
(R)-Methylmalonyl-CoA <=> Succinyl-CoA (R00833, EC 5.4.99.2). Catalysed by methylmalonyl-CoA mutase: MMUT (102189256).
Succinate <=> Fumarate. Quinone + Succinate <=> Hydroquinone + Fumarate (R02164, EC 1.3.5.1). Catalysed by succinate dehydrogenase (ubiquinone) flavoprotein subunit: SDHA (102183107); succinate dehydrogenase (ubiquinone) iron-sulfur subunit: SDHB (102183195); succinate dehydrogenase (ubiquinone) cytochrome b560 subunit: SDHC (102189176); succinate dehydrogenase (ubiquinone) membrane anchor subunit: SDHD (100860881).
Fumarate <=> (S)-Malate. (S)-Malate <=> Fumarate + H2O (R01082, EC 4.2.1.2). Catalysed by fumarate hydratase, class II: FH (102188964).
Crotonoyl-CoA <=> (S)-3-Hydroxybutanoyl-CoA. (S)-3-Hydroxybutanoyl-CoA <=> Crotonoyl-CoA + H2O (R03026, EC 4.2.1.17). Catalysed by enoyl-CoA hydratase: ECHS1; enoyl-CoA hydratase / 3-hydroxyacyl-CoA dehydrogenase / 3,2-trans-enoyl-CoA isomerase: EHHADH; enoyl-CoA hydratase / long-chain 3-hydroxyacyl-CoA dehydrogenase: HADHA.
(S)-3-Hydroxybutanoyl-CoA <=> Acetoacetyl-CoA. (S)-3-Hydroxybutanoyl-CoA + NAD+ <=> Acetoacetyl-CoA + NADH + H+ (R01975, EC 1.1.1.35). Catalysed by 3-hydroxyacyl-CoA dehydrogenase: HADH (102171856); enoyl-CoA hydratase / 3-hydroxyacyl-CoA dehydrogenase / 3,2-trans-enoyl-CoA isomerase: EHHADH.
Acetoacetyl-CoA <=> Acetyl-CoA. 2 Acetyl-CoA <=> CoA + Acetoacetyl-CoA (R00238, EC 2.3.1.9). Catalysed by acetyl-CoA C-acetyltransferase: ACAT2 (102171980), ACAT1 (102172372), 102181796.
Pyruvate <=> Oxaloacetate. ATP + Pyruvate + HCO3- <=> ADP + Orthophosphate + Oxaloacetate (R00344, EC 6.4.1.1). Catalysed by pyruvate carboxylase: PC (102179922).
Oxaloacetate <=> (S)-Malate. (S)-Malate + NAD+ <=> Oxaloacetate + NADH + H+ (R00342, EC 1.1.1.37). Catalysed by malate dehydrogenase: MDH1 (102176699); malate dehydrogenase: MDH2 (102174799).
2-Oxoglutarate <=> Isocitrate. Isocitrate + NADP+ <=> 2-Oxoglutarate + CO2 + NADPH + H+ (R00267, EC 1.1.1.42). Catalysed by isocitrate dehydrogenase: IDH2 (102168943), IDH1 (102190002).
Isocitrate <=> cis-Aconitate. Isocitrate <=> cis-Aconitate + H2O (R01900, EC 4.2.1.3). Catalysed by aconitate hydratase: ACO1 (102184057), ACO2 (102190495).
cis-Aconitate <=> Citrate. Citrate <=> cis-Aconitate + H2O (R01325, EC 4.2.1.3). Catalysed by aconitate hydratase: ACO1, ACO2.
Citrate <=> Acetyl-CoA. ATP + Citrate + CoA <=> ADP + Orthophosphate + Acetyl-CoA + Oxaloacetate (R00352, EC 2.3.3.8). Catalysed by ATP citrate (pro-S)-lyase: ACLY (102181894).
(2S)-Ethylmalonyl-CoA <=> (2R)-Ethylmalonyl-CoA (R09979, EC 5.1.99.1). Catalysed by methylmalonyl-CoA/ethylmalonyl-CoA epimerase: MCEE.
Oxaloacetate + Acetyl-CoA <=> Citrate. Citrate + CoA <=> Acetyl-CoA + H2O + Oxaloacetate (R00351, EC 2.3.3.1). Catalysed by citrate synthase: CS (102168803).
Isocitrate <=> Oxalosuccinate. Isocitrate + NADP+ <=> Oxalosuccinate + NADPH + H+ (R01899, EC 1.1.1.42). Catalysed by isocitrate dehydrogenase: IDH2, IDH1.
Oxalosuccinate <=> 2-Oxoglutarate. Oxalosuccinate <=> 2-Oxoglutarate + CO2 (R00268, EC 1.1.1.42). Catalysed by isocitrate dehydrogenase: IDH2, IDH1.
2-Oxoglutarate <=> L-Glutamate. L-Glutamate + NADP+ + H2O <=> 2-Oxoglutarate + Ammonia + NADPH + H+ (R00248, EC 1.4.1.3). Catalysed by glutamate dehydrogenase (NAD(P)+): GLUD1 (102173716).
Glutaryl-CoA <=> Crotonoyl-CoA. Glutaryl-CoA + Electron-transferring flavoprotein <=> Crotonoyl-CoA + Reduced electron-transferring flavoprotein + CO2 (R02488, EC 1.3.8.6). Catalysed by glutaryl-CoA dehydrogenase: GCDH (102178259).
L-2-Aminoadipate <=> 2-Oxoadipate. L-2-Aminoadipate + 2-Oxoglutarate <=> 2-Oxoadipate + L-Glutamate (R01939, EC 2.6.1.39). Catalysed by kynurenine/2-aminoadipate aminotransferase: AADAT (102190411).
Glycine <=> L-Serine. 5,10-Methylenetetrahydrofolate + Glycine + H2O <=> Tetrahydrofolate + L-Serine (R00945, EC 2.1.2.1). Catalysed by glycine hydroxymethyltransferase: SHMT1 (102168386), SHMT2 (102179919).
L-Serine <=> Hydroxypyruvate. L-Serine + Glyoxylate <=> Hydroxypyruvate + Glycine (R00588, EC 2.6.1.45). Catalysed by alanine-glyoxylate transaminase / serine-glyoxylate transaminase / serine-pyruvate transaminase: AGXT (102187185).
Hydroxypyruvate <=> D-Glycerate. D-Glycerate + NAD+ <=> Hydroxypyruvate + NADH + H+ (R01388, EC 1.1.1.81). Catalysed by glyoxylate/hydroxypyruvate reductase: GRHPR (102183324).
D-Glycerate <=> 2-Phospho-D-glycerate. D-Glycerate + ATP <=> 2-Phospho-D-glycerate + ADP (R08572, EC 2.7.1.165). Catalysed by glycerate 2-kinase: GLYCTK (102183921).
2-Phospho-D-glycerate <=> Phosphoenolpyruvate. 2-Phospho-D-glycerate <=> Phosphoenolpyruvate + H2O (R00658, EC 4.2.1.11). Catalysed by enolase 1/2/3: ENO3 (102174691), ENO1 (102175881), ENO2 (102190860).
5-Carboxy-2-pentenoyl-CoA <=> (3S)-3-Hydroxyadipyl-CoA. 5-Carboxy-2-pentenoyl-CoA + H2O <=> (3S)-3-Hydroxyadipyl-CoA (R06942, EC 4.2.1.17). Catalysed by enoyl-CoA hydratase: ECHS1; enoyl-CoA hydratase / 3-hydroxyacyl-CoA dehydrogenase / 3,2-trans-enoyl-CoA isomerase: EHHADH; enoyl-CoA hydratase / long-chain 3-hydroxyacyl-CoA dehydrogenase: HADHA.
(3S)-3-Hydroxyadipyl-CoA <=> 3-Oxoadipyl-CoA. (3S)-3-Hydroxyadipyl-CoA + NAD+ <=> 3-Oxoadipyl-CoA + NADH + H+ (R06941, EC 1.1.1.35). Catalysed by 3-hydroxyacyl-CoA dehydrogenase: HADH; enoyl-CoA hydratase / 3-hydroxyacyl-CoA dehydrogenase / 3,2-trans-enoyl-CoA isomerase: EHHADH.
Oxaloacetate <=> L-Aspartate. L-Aspartate + 2-Oxoglutarate <=> Oxaloacetate + L-Glutamate (R00355, EC 2.6.1.1). Catalysed by aspartate aminotransferase, cytoplasmic: GOT1 (100861063), GOT1L1 (102186370); aspartate aminotransferase, mitochondrial: GOT2 (102168850).
Pyruvate <=> L-Alanine. L-Alanine + 2-Oxoglutarate <=> Pyruvate + L-Glutamate (R00258, EC 2.6.1.2). Catalysed by alanine transaminase: GPT2 (102173681), GPT (102175221).
Acetate <=> Acetyl-CoA. ATP + Acetate + CoA <=> AMP + Diphosphate + Acetyl-CoA (R00235, EC 6.2.1.1). Catalysed by acetyl-CoA synthetase: ACSS2 (102169772), ACSS1 (102185099).
Formate + Tetrahydrofolate <=> 10-Formyltetrahydrofolate. Tetrahydrofolate + Formate + ATP <=> ADP + Orthophosphate + 10-Formyltetrahydrofolate (R00943, EC 6.3.4.3). Catalysed by methylenetetrahydrofolate dehydrogenase (NADP+) / methenyltetrahydrofolate cyclohydrolase / formyltetrahydrofolate synthetase: MTHFD1 (102186214).
10-Formyltetrahydrofolate <=> 5,10-Methenyltetrahydrofolate. 5,10-Methenyltetrahydrofolate + H2O <=> 10-Formyltetrahydrofolate + H+ (R01655, EC 3.5.4.9). Catalysed by methylenetetrahydrofolate dehydrogenase (NADP+) / methenyltetrahydrofolate cyclohydrolase / formyltetrahydrofolate synthetase: MTHFD1.
5,10-Methenyltetrahydrofolate <=> 5,10-Methylenetetrahydrofolate. 5,10-Methylenetetrahydrofolate + NADP+ <=> 5,10-Methenyltetrahydrofolate + NADPH (R01220, EC 1.5.1.5). Catalysed by methylenetetrahydrofolate dehydrogenase (NADP+) / methenyltetrahydrofolate cyclohydrolase / formyltetrahydrofolate synthetase: MTHFD1.
(2R)-3-Sulfolactate <=> 3-Sulfopyruvate. (2R)-3-Sulfolactate + NAD+ <=> 3-Sulfopyruvate + NADH + H+ (R07136, EC 1.1.1.37). Catalysed by malate dehydrogenase: MDH1; malate dehydrogenase: MDH2.
3-Oxopropanoate <=> Acetyl-CoA. 3-Oxopropanoate + CoA + NAD+ <=> Acetyl-CoA + CO2 + NADH + H+ (R00705, EC 1.2.1.18, 1.2.1.27). Catalysed by malonate-semialdehyde dehydrogenase (acetylating) / methylmalonate-semialdehyde dehydrogenase: ALDH6A1 (102188773).
3-Oxopropanoate <=> Acetyl-CoA. 3-Oxopropanoate + CoA + NADP+ <=> Acetyl-CoA + CO2 + NADPH + H+ (R00706, EC 1.2.1.18). Catalysed by malonate-semialdehyde dehydrogenase (acetylating) / methylmalonate-semialdehyde dehydrogenase: ALDH6A1.
Glycerone <=> Glycerone phosphate. ATP + Glycerone <=> ADP + Glycerone phosphate (R01011, EC 2.7.1.29). Catalysed by triose/dihydroxyacetone kinase / FAD-AMP lyase (cyclizing): TKFC (102173368).
D-Fructose 6-phosphate <=> D-Fructose 1,6-bisphosphate. ATP + D-Fructose 6-phosphate <=> ADP + D-Fructose 1,6-bisphosphate (R00756, EC 2.7.1.11). Catalysed by 6-phosphofructokinase 1: PFKM (102186091), 102187810, PFKP (102190144).
(S)-Malate <=> Pyruvate + CO2. (S)-Malate + NADP+ <=> Pyruvate + CO2 + NADPH + H+ (R00216, EC 1.1.1.40). Catalysed by malate dehydrogenase (oxaloacetate-decarboxylating)(NADP+): ME1 (100860863), ME3 (102184694).
Sulfate <=> Adenylyl sulfate. ATP + Sulfate <=> Diphosphate + Adenylyl sulfate (R00529, EC 2.7.7.4). Catalysed by 3'-phosphoadenosine 5'-phosphosulfate synthase: PAPSS2 (102187555), PAPSS1 (102187926).
Adenylyl sulfate <=> 3'-Phosphoadenylyl sulfate. ATP + Adenylyl sulfate <=> ADP + 3'-Phosphoadenylyl sulfate (R00509, EC 2.7.1.25). Catalysed by 3'-phosphoadenosine 5'-phosphosulfate synthase: PAPSS2, PAPSS1.
Acetaldehyde <=> Acetate. Acetaldehyde + NAD+ + H2O <=> Acetate + NADH + H+ (R00710, EC 1.2.1.3). Catalysed by aldehyde dehydrogenase (NAD+): ALDH16A1 (102169617), ALDH2 (102170543), ALDH1B1 (102184718), ALDH3A2 (102189519); aldehyde dehydrogenase family 9 member A1: ALDH9A1 (102174989); aldehyde dehydrogenase family 7 member A1: ALDH7A1 (102187125).
Acetaldehyde <=> Acetate. Acetaldehyde + NADP+ + H2O <=> Acetate + NADPH + H+ (R00711, EC 1.2.1.5). Catalysed by aldehyde dehydrogenase (NAD(P)+): ALDH3A1 (102179701), 102185156, ALDH3B1 (102185988).
Ethylene oxide <=> Ethylene glycol. Ethylene oxide + H2O <=> Ethylene glycol (R05842, EC 3.3.2.10). Catalysed by soluble epoxide hydrolase / lipid-phosphate phosphatase: EPHX2 (102185835).
Glycolate <=> Glyoxylate. Glycolate + NADP+ <=> Glyoxylate + NADPH + H+ (R00465, EC 1.1.1.79). Catalysed by glyoxylate/hydroxypyruvate reductase: GRHPR.
Glycolate <=> Glyoxylate. Glycolate + Oxygen <=> Glyoxylate + Hydrogen peroxide (R00475, EC 1.1.3.15). Catalysed by (S)-2-hydroxy-acid oxidase: HAO2 (102174892), HAO1 (102176436).
Succinate <=> Succinyl-CoA. ITP + Succinate + CoA <=> IDP + Orthophosphate + Succinyl-CoA (R00727, EC 6.2.1.4). Catalysed by succinyl-CoA synthetase alpha subunit: SUCLG1 (102173475); succinyl-CoA synthetase beta subunit: SUCLA2 (102182885), SUCLG2 (102190648).
Fumarate + Acetoacetate <=> 4-Fumarylacetoacetate. Acetoacetate + Fumarate <=> 4-Fumarylacetoacetate + H2O (R01364, EC 3.7.1.2). Catalysed by fumarylacetoacetase: FAH (102173786).
Pyruvate <=> Phosphoenolpyruvate. ATP + Pyruvate <=> ADP + Phosphoenolpyruvate (R00200, EC 2.7.1.40). Catalysed by pyruvate kinase: PKM (102178731).
Pyruvate <=> Acetyl-CoA. Pyruvate + CoA + NAD+ <=> Acetyl-CoA + CO2 + NADH + H+ (R00209, EC 1.2.1.104). Catalysed by pyruvate dehydrogenase E1 component subunit alpha: PDHA1 (102168710), PDHA2 (102187468); pyruvate dehydrogenase E1 component subunit beta: PDHB (102184953); dihydrolipoyl dehydrogenase: DLD (102176387); pyruvate dehydrogenase E2 component (dihydrolipoyllysine-residue acetyltransferase): DLAT (102176249).
Succinate semialdehyde <=> Succinate. Succinate semialdehyde + NAD+ + H2O <=> Succinate + NADH + H+ (R00713, EC 1.2.1.24). Catalysed by succinate-semialdehyde dehydrogenase: ALDH5A1 (102169437).
Oxaloacetate <=> Phosphoenolpyruvate. GTP + Oxaloacetate <=> GDP + Phosphoenolpyruvate + CO2 (R00431, EC 4.1.1.32). Catalysed by phosphoenolpyruvate carboxykinase (GTP): PCK1 (102168742), PCK2 (102179952).
Oxaloacetate <=> Phosphoenolpyruvate. ITP + Oxaloacetate <=> IDP + Phosphoenolpyruvate + CO2 (R00726, EC 4.1.1.32). Catalysed by phosphoenolpyruvate carboxykinase (GTP): PCK1, PCK2.
L-Glutamate <=> 2-Oxoglutarate. L-Glutamate + NAD+ + H2O <=> 2-Oxoglutarate + Ammonia + NADH + H+ (R00243, EC 1.4.1.3). Catalysed by glutamate dehydrogenase (NAD(P)+): GLUD1.
2-Oxoglutarate <=> Succinyl-CoA. 2-Oxoglutarate + CoA + NAD+ <=> Succinyl-CoA + CO2 + NADH + H+ (R08549, EC 1.2.1.105). Catalysed by 2-oxoglutarate dehydrogenase E1 component: OGDHL (102182852), OGDH (102183291); dihydrolipoyl dehydrogenase: DLD; 2-oxoglutarate dehydrogenase E2 component (dihydrolipoamide succinyltransferase): DLST (102168734).
L-Glutamate <=> 4-Aminobutanoate. L-Glutamate <=> 4-Aminobutanoate + CO2 (R00261, EC 4.1.1.15). Catalysed by glutamate decarboxylase: 102176752, GAD2 (102178638), GAD1 (102190646).
4-Aminobutanoate <=> Succinate semialdehyde. 4-Aminobutanoate + 2-Oxoglutarate <=> Succinate semialdehyde + L-Glutamate (R01648, EC 2.6.1.19). Catalysed by 4-aminobutyrate aminotransferase / (S)-3-amino-2-methylpropionate transaminase: ABAT (100861058).
L-Glutamate <=> L-Glutamyl-tRNA(Glu). tRNA(Glu) + L-Glutamate + ATP <=> L-Glutamyl-tRNA(Glu) + Diphosphate + AMP (R05578, EC 6.1.1.17). Catalysed by glutamyl-tRNA synthetase: EARS2 (102183845); bifunctional glutamyl/prolyl-tRNA synthetase: EPRS1 (102177077).
5-Aminolevulinate <=> Porphobilinogen. 2 5-Aminolevulinate <=> Porphobilinogen + 2 H2O (R00036, EC 4.2.1.24). Catalysed by porphobilinogen synthase: ALAD (102172266).
Porphobilinogen <=> Hydroxymethylbilane. 4 Porphobilinogen + H2O <=> Hydroxymethylbilane + 4 Ammonia (R00084, EC 2.5.1.61). Catalysed by hydroxymethylbilane synthase: HMBS (100861215).
Hydroxymethylbilane <=> Uroporphyrinogen III. Hydroxymethylbilane <=> Uroporphyrinogen III + H2O (R03165, EC 4.2.1.75). Catalysed by uroporphyrinogen-III synthase: UROS (102181751).
Isocitrate <=> 2-Oxoglutarate. Isocitrate + NAD+ <=> 2-Oxoglutarate + CO2 + NADH + H+ (R00709, EC 1.1.1.41). Catalysed by isocitrate dehydrogenase (NAD+): IDH3B (102172823), IDH3G (102181480), IDH3A (102181902).
3-Phospho-D-glycerate <=> 3-Phosphonooxypyruvate. 3-Phospho-D-glycerate + NAD+ <=> 3-Phosphonooxypyruvate + NADH + H+ (R01513, EC 1.1.1.95). Catalysed by D-3-phosphoglycerate dehydrogenase / 2-oxoglutarate reductase: PHGDH (102178128).
D-Ribose 5-phosphate <=> 5-Phospho-alpha-D-ribose 1-diphosphate. ATP + D-Ribose 5-phosphate <=> AMP + 5-Phospho-alpha-D-ribose 1-diphosphate (R01049, EC 2.7.6.1). Catalysed by ribose-phosphate pyrophosphokinase: PRPS2 (102171699), 102173923, PRPS1L1 (102180994).
L-Pipecolate <=> (S)-2,3,4,5-Tetrahydropyridine-2-carboxylate. L-Pipecolate + Oxygen <=> (S)-2,3,4,5-Tetrahydropyridine-2-carboxylate + Hydrogen peroxide (R02204, EC 1.5.3.7). Catalysed by sarcosine oxidase / L-pipecolate oxidase: PIPOX (102169216).
L-2-Aminoadipate 6-semialdehyde <=> L-2-Aminoadipate. L-2-Aminoadipate 6-semialdehyde + NAD+ + H2O <=> L-2-Aminoadipate + NADH + H+ (R03102, EC 1.2.1.31). Catalysed by aldehyde dehydrogenase family 7 member A1: ALDH7A1.
L-2-Aminoadipate 6-semialdehyde <=> L-2-Aminoadipate. L-2-Aminoadipate 6-semialdehyde + NADP+ + H2O <=> L-2-Aminoadipate + NADPH + H+ (R03103, EC 1.2.1.31). Catalysed by aldehyde dehydrogenase family 7 member A1: ALDH7A1.
L-Serine <=> 5,10-Methylenetetrahydromethanopterin. L-Serine + 5,6,7,8-Tetrahydromethanopterin <=> 5,10-Methylenetetrahydromethanopterin + Glycine + H2O (R09099, EC 2.1.2.1). Catalysed by glycine hydroxymethyltransferase: SHMT1, SHMT2.
2-Phospho-D-glycerate <=> 3-Phospho-D-glycerate (R01518, EC 5.4.2.11). Catalysed by 2,3-bisphosphoglycerate-dependent phosphoglycerate mutase: PGAM2 (102169807), PGAM1 (102171124), 102188713; bisphosphoglycerate/phosphoglycerate mutase: BPGM (102187916).
alpha-D-Glucose 6-phosphate <=> beta-D-Fructose 6-phosphate (R02740, EC 5.3.1.9). Catalysed by glucose-6-phosphate isomerase: GPI.
Homogentisate <=> 4-Maleylacetoacetate. Homogentisate + Oxygen <=> 4-Maleylacetoacetate (R02519, EC 1.13.11.5). Catalysed by homogentisate 1,2-dioxygenase: HGD (102178397).
4-Maleylacetoacetate <=> 4-Fumarylacetoacetate (R03181, EC 5.2.1.2). Catalysed by maleylacetoacetate isomerase: GSTZ1 (102169876).
3-Fumarylpyruvate <=> Fumarate + Pyruvate. 3-Fumarylpyruvate + H2O <=> Fumarate + Pyruvate (R01085, EC 3.7.1.5). Catalysed by acylpyruvate hydrolase: FAHD1 (102191198).
Gentisate aldehyde <=> 2,5-Dihydroxybenzoate. 2,5-Dihydroxybenzoate + Hydrogen peroxide <=> Gentisate aldehyde + Oxygen + H2O (R02657, EC 1.2.3.1). Catalysed by aldehyde oxidase: 102171556, 102187632, 102188176.
S-(Hydroxymethyl)glutathione <=> S-Formylglutathione. S-(Hydroxymethyl)glutathione + NAD+ <=> S-Formylglutathione + NADH + H+ (R06983, EC 1.1.1.284). Catalysed by S-(hydroxymethyl)glutathione dehydrogenase / alcohol dehydrogenase: 102186197.
S-Formylglutathione <=> Formate. S-Formylglutathione + H2O <=> Formate + Glutathione (R00527, EC 3.1.2.12). Catalysed by S-formylglutathione hydrolase: ESD (102182321).
5-Methyltetrahydrofolate <=> 5,10-Methylenetetrahydrofolate. 5-Methyltetrahydrofolate + NADP+ <=> 5,10-Methylenetetrahydrofolate + NADPH + H+ (R01224, EC 1.5.1.53). Catalysed by methylenetetrahydrofolate reductase (NADPH): MTHFR (102182523).
D-Gluconic acid <=> 6-Phospho-D-gluconate. ATP + D-Gluconic acid <=> ADP + 6-Phospho-D-gluconate (R01737, EC 2.7.1.12). Catalysed by gluconokinase: IDNK (102176533).
Xanthine <=> Urate. Xanthine + NAD+ + H2O <=> Urate + NADH + H+ (R02103, EC 1.17.1.4). Catalysed by xanthine dehydrogenase/oxidase: XDH (100861280).
Urate <=> 5-Hydroxyisourate. Urate + Oxygen + H2O <=> 5-Hydroxyisourate + Hydrogen peroxide (R02106, EC 1.7.3.3). Catalysed by urate oxidase: 102168228.
5-Hydroxyisourate <=> 5-Hydroxy-2-oxo-4-ureido-2,5-dihydro-1H-imidazole-5-carboxylate. 5-Hydroxyisourate + H2O <=> 5-Hydroxy-2-oxo-4-ureido-2,5-dihydro-1H-imidazole-5-carboxylate (R06601, EC 3.5.2.17). Catalysed by 5-hydroxyisourate hydrolase: 102172001.
Allantoate <=> (S)-Ureidoglycolate + Urea. Allantoate + H2O <=> (S)-Ureidoglycolate + Urea (R02422, EC 3.5.3.4). Catalysed by allantoicase: ALLC (102184999).
Ammonia <=> L-Glutamine. ATP + L-Glutamate + Ammonia <=> ADP + Orthophosphate + L-Glutamine (R00253, EC 6.3.1.2). Catalysed by glutamine synthetase: GLUL (102191069).
1,3,7-Trimethyluric acid <=> 3,6,8-Trimethylallantoin. 1,3,7-Trimethyluric acid + Oxygen + 2 H2O <=> 3,6,8-Trimethylallantoin + CO2 + Hydrogen peroxide (R07981, EC 1.7.3.3). Catalysed by urate oxidase: 102168228.
3'-Phosphoadenylyl sulfate <=> Adenylyl sulfate. 3'-Phosphoadenylyl sulfate + H2O <=> Adenylyl sulfate + Orthophosphate (R00508, EC 3.1.3.7). Catalysed by 3'(2'), 5'-bisphosphate nucleotidase: BPNT1 (102177550); Golgi-resident PAP phosphatase: BPNT2 (102187243).
Sulfite <=> Sulfate. Sulfite + Oxygen + H2O <=> Sulfate + Hydrogen peroxide (R00533, EC 1.8.3.1). Catalysed by sulfite oxidase: SUOX (102174192).
Hydrogen sulfide <=> S-Sulfanylglutathione. Hydrogen sulfide + Glutathione + Quinone <=> S-Sulfanylglutathione + Hydroquinone (R11929, EC 1.8.5.8). Catalysed by eukaryotic sulfide quinone oxidoreductase: SQOR (102183520).
S-Sulfanylglutathione <=> Sulfite. S-Sulfanylglutathione + Oxygen + H2O <=> Glutathione + Sulfite (R08678, EC 1.13.11.18). Catalysed by sulfur dioxygenase: ETHE1 (102183356).
Methanethiol <=> Hydrogen sulfide. Methanethiol + Oxygen + H2O <=> Hydrogen sulfide + Formaldehyde + Hydrogen peroxide (R01851, EC 1.8.3.4). Catalysed by methanethiol oxidase: SELENBP1 (102171290).
Thiosulfate <=> Sulfite. Thiosulfate + Cyanide ion <=> Sulfite + Thiocyanate (R01931, EC 2.8.1.1). Catalysed by thiosulfate/3-mercaptopyruvate sulfurtransferase: TST (102177312), MPST (102178335).
Carbamoyl phosphate <=> Ammonia + CO2. 2 ATP + Ammonia + CO2 + H2O <=> 2 ADP + Orthophosphate + Carbamoyl phosphate (R00149, EC 6.3.4.16). Catalysed by carbamoyl-phosphate synthase (ammonia): CPS1 (102179612).
D-Glucose 1-phosphate <=> UDP-glucose. UTP + D-Glucose 1-phosphate <=> Diphosphate + UDP-glucose (R00289, EC 2.7.7.9). Catalysed by UTP--glucose-1-phosphate uridylyltransferase: UGP2 (102177249).
UDP-glucose <=> UDP-glucuronate. UDP-glucose + H2O + 2 NAD+ <=> UDP-glucuronate + 2 NADH + 2 H+ (R00286, EC 1.1.1.22). Catalysed by UDPglucose 6-dehydrogenase: UGDH (102171772).
O-Phospho-L-serine <=> L-Serine. O-Phospho-L-serine + H2O <=> L-Serine + Orthophosphate (R00582, EC 3.1.3.3). Catalysed by phosphoserine phosphatase: PSPH (102184397).
Ethanol <=> Acetaldehyde. Ethanol + NADP+ <=> Acetaldehyde + NADPH + H+ (R00746, EC 1.1.1.2). Catalysed by alcohol dehydrogenase (NADP+): AKR1A1 (102181747).
Ethanol <=> Acetaldehyde. Ethanol + NAD+ <=> Acetaldehyde + NADH + H+ (R00754, EC 1.1.1.1). Catalysed by S-(hydroxymethyl)glutathione dehydrogenase / alcohol dehydrogenase: 102186197.
D-Fructose <=> D-Fructose 1-phosphate. ATP + D-Fructose <=> ADP + D-Fructose 1-phosphate (R00866, EC 2.7.1.3). Catalysed by ketohexokinase: KHK (102184448).
D-Fructose 1-phosphate <=> Glycerone phosphate. D-Fructose 1-phosphate <=> Glycerone phosphate + D-Glyceraldehyde (R02568, EC 4.1.2.13). Catalysed by fructose-bisphosphate aldolase, class I: ALDOB, ALDOA, ALDOC.
alpha-D-Glucose <=> beta-D-Glucose (R01602, EC 5.1.3.3). Catalysed by aldose 1-epimerase: GALM (102177347).
D-Glucono-1,5-lactone <=> D-Gluconic acid. D-Glucono-1,5-lactone + H2O <=> D-Gluconic acid (R01519, EC 3.1.1.17). Catalysed by gluconolactonase: RGN (102188205).
beta-D-Glucose <=> beta-D-Glucose 6-phosphate. ATP + beta-D-Glucose <=> ADP + beta-D-Glucose 6-phosphate (R01600, EC 2.7.1.1, 2.7.1.2). Catalysed by hexokinase: HK2 (102168356), HK3 (102182403), HKDC1 (102189736), HK1 (102190759); glucokinase: GCK (102185429).
beta-D-Glucose <=> beta-D-Glucose 6-phosphate. beta-D-Glucose + ADP <=> beta-D-Glucose 6-phosphate + AMP (R09086, EC 2.7.1.147). Catalysed by ADP-dependent glucokinase: ADPGK (102181503).
alpha-D-Glucose <=> alpha-D-Glucose 6-phosphate. ATP + alpha-D-Glucose <=> ADP + alpha-D-Glucose 6-phosphate (R01786, EC 2.7.1.1, 2.7.1.2). Catalysed by hexokinase: HK2, HK3, HKDC1, HK1; glucokinase: GCK.
alpha-D-Glucose <=> alpha-D-Glucose 6-phosphate. alpha-D-Glucose + ADP <=> alpha-D-Glucose 6-phosphate + AMP (R09085, EC 2.7.1.147). Catalysed by ADP-dependent glucokinase: ADPGK.
D-Glucose 1-phosphate <=> alpha-D-Glucose 6-phosphate (R00959, EC 5.4.2.2). Catalysed by phosphoglucomutase: PGM1 (102183563); phosphoglucomutase / phosphopentomutase: PGM2 (102174732).
Butanoyl-CoA <=> Crotonoyl-CoA. Butanoyl-CoA + FAD <=> FADH2 + Crotonoyl-CoA (R01175, EC 1.3.8.1). Catalysed by butyryl-CoA dehydrogenase: ACADS (102180069).
Benzoyl phosphate <=> Benzoate. Benzoyl phosphate + H2O <=> Benzoate + Orthophosphate (R01421, EC 3.6.1.7). Catalysed by acylphosphatase: ACYP1 (102170323), ACYP2 (102185092).
Pyridoxal <=> 4-Pyridoxate. Pyridoxal + Oxygen + H2O <=> 4-Pyridoxate + Hydrogen peroxide (R01709, EC 1.2.3.1). Catalysed by aldehyde oxidase: 102171556, 102187632, 102188176.
Pyridoxamine <=> Pyridoxal. Pyridoxamine + H2O + Oxygen <=> Pyridoxal + Ammonia + Hydrogen peroxide (R01710, EC 1.4.3.5). Catalysed by pyridoxamine 5'-phosphate oxidase: PNPO (102171545).
Pyridoxine <=> Pyridoxal. Pyridoxine + Oxygen <=> Pyridoxal + Hydrogen peroxide (R01711, EC 1.4.3.5). Catalysed by pyridoxamine 5'-phosphate oxidase: PNPO.
L-Threonine <=> Glycine. L-Threonine <=> Glycine + Acetaldehyde (R00751, EC 4.1.2.48). Catalysed by threonine aldolase: 102179594.
(S)-Lactate <=> Pyruvate. (S)-Lactate + NAD+ <=> Pyruvate + NADH + H+ (R00703, EC 1.1.1.27). Catalysed by L-lactate dehydrogenase: LDH-A (100860870), LDHAL6B (102178360), LDHB (102188750), 102189835.
epsilon-Caprolactone <=> 6-Hydroxyhexanoic acid. epsilon-Caprolactone + H2O <=> 6-Hydroxyhexanoic acid (R03751, EC 3.1.1.17). Catalysed by gluconolactonase: RGN.
6-Hydroxyhexanoic acid <=> Adipate semialdehyde. 6-Hydroxyhexanoic acid + NADP+ <=> Adipate semialdehyde + NADPH + H+ (R05231, EC 1.1.1.2). Catalysed by alcohol dehydrogenase (NADP+): AKR1A1.
3-Hydroxy-3-(4-methylpent-3-en-1-yl)glutaryl-CoA <=> 7-Methyl-3-oxo-6-octenoyl-CoA. 3-Hydroxy-3-(4-methylpent-3-en-1-yl)glutaryl-CoA <=> 7-Methyl-3-oxo-6-octenoyl-CoA + Acetate (R08090, EC 4.1.3.4). Catalysed by hydroxymethylglutaryl-CoA lyase: HMGCLL1 (102178959), HMGCL (102180980).
3-Hydroxy-5-methylhex-4-enoyl-CoA <=> 5-Methyl-3-oxo-4-hexenoyl-CoA. 3-Hydroxy-5-methylhex-4-enoyl-CoA + NAD+ <=> 5-Methyl-3-oxo-4-hexenoyl-CoA + NADH + H+ (R08094, EC 1.1.1.35). Catalysed by 3-hydroxyacyl-CoA dehydrogenase: HADH.
O-Phospho-L-serine <=> 3-Phosphonooxypyruvate. O-Phospho-L-serine + 2-Oxoglutarate <=> 3-Phosphonooxypyruvate + L-Glutamate (R04173, EC 2.6.1.52). Catalysed by phosphoserine aminotransferase: PSAT1 (102190784).
Protoanemonin <=> cis-Acetylacrylate. Protoanemonin + H2O <=> cis-Acetylacrylate (R05510, EC 3.1.1.45). Catalysed by carboxymethylenebutenolidase: CMBL (102169336).
cis-4-Carboxymethylenebut-2-en-4-olide <=> 2-Maleylacetate. cis-4-Carboxymethylenebut-2-en-4-olide + H2O <=> 2-Maleylacetate (R03893, EC 3.1.1.45). Catalysed by carboxymethylenebutenolidase: CMBL.
Chloroacetaldehyde <=> Chloroacetic acid. Chloroacetaldehyde + NAD+ + H2O <=> Chloroacetic acid + NADH + H+ (R05286, EC 1.2.1.3). Catalysed by aldehyde dehydrogenase (NAD+): ALDH16A1, ALDH2, ALDH1B1, ALDH3A2.
trans-3-Chloro-2-propene-1-ol <=> trans-3-Chloroallyl aldehyde. trans-3-Chloro-2-propene-1-ol + NAD+ <=> trans-3-Chloroallyl aldehyde + NADH + H+ (R05233, EC 1.1.1.1). Catalysed by S-(hydroxymethyl)glutathione dehydrogenase / alcohol dehydrogenase: 102186197.
trans-3-Chloroallyl aldehyde <=> trans-3-Chloroacrylic acid. trans-3-Chloroallyl aldehyde + H2O <=> trans-3-Chloroacrylic acid + 2 H+ (R05237, EC 1.2.1.3). Catalysed by aldehyde dehydrogenase (NAD+): ALDH16A1, ALDH2, ALDH1B1, ALDH3A2.
cis-3-Chloro-2-propene-1-ol <=> cis-3-Chloroallyl aldehyde. cis-3-Chloro-2-propene-1-ol + NAD+ <=> cis-3-Chloroallyl aldehyde + NADH + H+ (R05234, EC 1.1.1.1). Catalysed by S-(hydroxymethyl)glutathione dehydrogenase / alcohol dehydrogenase: 102186197.
cis-3-Chloroallyl aldehyde <=> cis-3-Chloroacrylic acid. cis-3-Chloroallyl aldehyde + H2O <=> cis-3-Chloroacrylic acid + 2 H+ (R05238, EC 1.2.1.3). Catalysed by aldehyde dehydrogenase (NAD+): ALDH16A1, ALDH2, ALDH1B1, ALDH3A2.
Phenylacetaldehyde <=> Phenylacetic acid. Phenylacetaldehyde + NAD+ + H2O <=> Phenylacetic acid + NADH + H+ (R02536, EC 1.2.1.5). Catalysed by aldehyde dehydrogenase (NAD(P)+): ALDH3A1, 102185156, ALDH3B1.
Phenylacetaldehyde <=> Phenylacetic acid. Phenylacetaldehyde + NADP+ + H2O <=> Phenylacetic acid + NADPH + H+ (R02537, EC 1.2.1.5). Catalysed by aldehyde dehydrogenase (NAD(P)+): ALDH3A1, 102185156, ALDH3B1.
cis-2-Chloro-4-carboxymethylenebut-2-en-1,4-olide <=> 2-Chloromaleylacetate. cis-2-Chloro-4-carboxymethylenebut-2-en-1,4-olide + H2O <=> 2-Chloromaleylacetate (R05511, EC 3.1.1.45). Catalysed by carboxymethylenebutenolidase: CMBL.
trans-4-Carboxymethylenebut-2-en-4-olide <=> 2-Maleylacetate. trans-4-Carboxymethylenebut-2-en-4-olide + H2O <=> 2-Maleylacetate (R06838, EC 3.1.1.45). Catalysed by carboxymethylenebutenolidase: CMBL.
2,5-Dichloro-carboxymethylenebut-2-en-4-olide <=> 2,5-Dichloro-4-oxohex-2-enedioate. 2,5-Dichloro-carboxymethylenebut-2-en-4-olide + H2O <=> 2,5-Dichloro-4-oxohex-2-enedioate (R06835, EC 3.1.1.45). Catalysed by carboxymethylenebutenolidase: CMBL.
1-Hydroxymethylnaphthalene <=> 1-Naphthaldehyde. 1-Hydroxymethylnaphthalene + NAD+ <=> 1-Naphthaldehyde + NADH + H+ (R06917, EC 1.1.1.1). Catalysed by S-(hydroxymethyl)glutathione dehydrogenase / alcohol dehydrogenase: 102186197.
(2-Naphthyl)methanol <=> 2-Naphthaldehyde. (2-Naphthyl)methanol + NAD+ <=> 2-Naphthaldehyde + NADH + H+ (R06927, EC 1.1.1.1). Catalysed by S-(hydroxymethyl)glutathione dehydrogenase / alcohol dehydrogenase: 102186197.
2,4-Diamino-6-nitrotoluene <=> 4-Acetamido-2-amino-6-nitrotoluene. 2,4-Diamino-6-nitrotoluene + Acetyl-CoA <=> 4-Acetamido-2-amino-6-nitrotoluene + CoA (R08036, EC 2.3.1.5). Catalysed by arylamine N-acetyltransferase: 102169935.
5-Fluoromuconolactone <=> 2-Maleylacetate. 5-Fluoromuconolactone + H2O <=> 2-Maleylacetate + Hydrofluoric acid (R08120, EC 3.1.1.45). Catalysed by carboxymethylenebutenolidase: CMBL.
4-Fluoromuconolactone <=> 2-Maleylacetate. 4-Fluoromuconolactone + H2O <=> 2-Maleylacetate + Hydrofluoric acid (R08121, EC 3.1.1.45). Catalysed by carboxymethylenebutenolidase: CMBL.
L-Fucose <=> L-Fucono-1,5-lactone. L-Fucose + NAD+ <=> L-Fucono-1,5-lactone + NADH + H+ (R08926, EC 1.1.1.122). Catalysed by D-threo-aldose 1-dehydrogenase: HSD17B14 (102179697).
L-Fuconate <=> 2-Dehydro-3-deoxy-L-fuconate. L-Fuconate <=> 2-Dehydro-3-deoxy-L-fuconate + H2O (R03688, EC 4.2.1.68). Catalysed by L-fuconate dehydratase: ENOSF1 (102171830).
2,3,5-Trichlorodienelactone <=> 2,3,5-Trichloromaleylacetate. 2,3,5-Trichlorodienelactone + H2O <=> 2,3,5-Trichloromaleylacetate (R09136, EC 3.1.1.45). Catalysed by carboxymethylenebutenolidase: CMBL.
3-Chloro-2-methyldienelactone <=> 3-Chloro-2-methylmaleylacetate. 3-Chloro-2-methyldienelactone + H2O <=> 3-Chloro-2-methylmaleylacetate (R09220, EC 3.1.1.45). Catalysed by carboxymethylenebutenolidase: CMBL.
2-Chloro-5-methyl-cis-dienelactone <=> 2-Chloro-5-methylmaleylacetate. 2-Chloro-5-methyl-cis-dienelactone + H2O <=> 2-Chloro-5-methylmaleylacetate (R09222, EC 3.1.1.45). Catalysed by carboxymethylenebutenolidase: CMBL.

## Other genes on the map
AMACR (102185397): alpha-methylacyl-CoA racemase [K01796; EC 5.1.99.4]
FUOM (102184971): fucose mutarotase isoform X1 [K02431; EC 5.1.3.29]
PDHX (102171631): dihydrolipoamide dehydrogenase-binding protein of pyruvate dehydrogenase complex [K13997]

The pathway described above: Microbial metabolism in diverse environments - Capra hircus (goat)
KEGG pathway chx01120
Class: Pathway map

## Modules complete in this genome
Pentose phosphate pathway (Pentose phosphate cycle) (M00004)
Pentose phosphate pathway, oxidative phase, glucose-6P => ribulose-5P (M00006)
Pentose phosphate pathway, non-oxidative phase, fructose-6P => ribose-5P (M00007)
